Porphyrin metabolism - Candidatus Filomicrobium marinum W
KEGG pathway fil00860
Organism: Candidatus Filomicrobium marinum W (Prokaryotes > Bacteria > Alphaproteobacteria > Filomicrobium)
The steps and any description are KEGG's general ones. This genome's genes are matched to them by orthology.
Class: Metabolism > Metabolism of cofactors and vitamins

Porphyrins are a group of chemical compounds with the backbone ring structure consisting of four linked pyrrole units. Metal complexes of porphyrins, as well as those of corrinoids with the one-carbon shorter ring structure, play important biological roles. They include iron-containing heme, magnesium-containing chlorophyll, nickel-containing coenzyme F430 and cobalt-containing cobamide (such as vitamin B12 coenzyme) as shown in this map.

Cobalamin biosynthesis, aerobic, uroporphyrinogen III => precorrin 2 => cobyrinate a,c-diamide (module M00925, complete in this genome):
1) Uroporphyrinogen III => Precorrin 2. 2 S-Adenosyl-L-methionine + Uroporphyrinogen III <=> 2 S-Adenosyl-L-homocysteine + Precorrin 2 (R03194, EC 2.1.1.107). Catalysed by uroporphyrin-III C-methyltransferase / precorrin-2 dehydrogenase / sirohydrochlorin ferrochelatase: cysG (BN1229_v1_0949), cysG (BN1229_v1_1474); uroporphyrin-III C-methyltransferase: BN1229_v1_3166.
2) Precorrin 2 => Precorrin 3A. S-Adenosyl-L-methionine + Precorrin 2 <=> S-Adenosyl-L-homocysteine + Precorrin 3A + H+ (R03948, EC 2.1.1.130). Catalysed by precorrin-2/cobalt-factor-2 C20-methyltransferase: cobI (BN1229_v1_3173).
3) Precorrin 3A => Precorrin 3B. Precorrin 3A + Oxygen + NADH + H+ <=> Precorrin 3B + NAD+ + H2O (R05217, EC 1.14.13.83). Catalysed by precorrin-3B synthase: BN1229_v1_3175.
4) Precorrin 3B => Precorrin 4. S-Adenosyl-L-methionine + Precorrin 3B <=> S-Adenosyl-L-homocysteine + Precorrin 4 (R05180, EC 2.1.1.131). Catalysed by precorrin-3B C17-methyltransferase / cobalt-factor III methyltransferase: cobJ (BN1229_v1_3172).
5) Precorrin 4 => Precorrin 5. S-Adenosyl-L-methionine + Precorrin 4 <=> S-Adenosyl-L-homocysteine + Precorrin 5 (R05181, EC 2.1.1.133). Catalysed by precorrin-4/cobalt-precorrin-4 C11-methyltransferase: cobM (BN1229_v1_3168).
6) Precorrin 5 => Precorrin 6X. Precorrin 6X + Acetate + S-Adenosyl-L-homocysteine <=> Precorrin 5 + S-Adenosyl-L-methionine + H2O (R05219, EC 2.1.1.152). Catalysed by precorrin-6A synthase: cobF (BN1229_v1_3164).
7) Precorrin 6X => Precorrin 6Y. Precorrin 6Y + NADP+ <=> Precorrin 6X + NADPH + H+ (R05150, EC 1.3.1.54). Catalysed by precorrin-6A/cobalt-precorrin-6A reductase: cobK (BN1229_v1_3171).
8) Precorrin 6Y => Precorrin 8X. 2 S-Adenosyl-L-methionine + Precorrin 6Y <=> 2 S-Adenosyl-L-homocysteine + Precorrin 8X + CO2 (R05149, EC 2.1.1.132). Catalysed by precorrin-6B C5,15-methyltransferase / cobalt-precorrin-6B C5,C15-methyltransferase: cobL (BN1229_v1_3170).
9) Precorrin 8X <=> Hydrogenobyrinate (R05177, EC 5.4.99.61). Catalysed by precorrin-8X/cobalt-precorrin-8 methylmutase: cobH (BN1229_v1_3174).
10) Hydrogenobyrinate => Hydrogenobyrinate a,c diamide. Hydrogenobyrinate + 2 L-Glutamine + 2 ATP + 2 H2O <=> Hydrogenobyrinate a,c diamide + 2 Orthophosphate + 2 L-Glutamate + 2 ADP (R05224, EC 6.3.5.9). Catalysed by cobyrinic acid a,c-diamide synthase: cobB (BN1229_v1_3167).
11) Hydrogenobyrinate a,c diamide => Cob(II)yrinate a,c diamide. Hydrogenobyrinate a,c diamide + Cobalt ion + ATP + H2O <=> Cob(II)yrinate a,c diamide + Orthophosphate + ADP + H+ (R05227, EC 6.6.1.2). Catalysed by cobaltochelatase CobN: BN1229_v1_3176; cobaltochelatase CobS: cobS (BN1229_v1_0765); cobaltochelatase CobT: cobT (BN1229_v1_0764).

Cobalamin biosynthesis, cobyrinate a,c-diamide => cobalamin (module M00122, complete in this genome):
1) Cob(II)yrinate a,c diamide => Adenosyl cobyrinate a,c diamide. 2 ATP + 2 Cob(II)yrinate a,c diamide + [Reduced NADPH---hemoprotein reductase] <=> 2 Triphosphate + 2 Adenosyl cobyrinate a,c diamide + [Oxidized NADPH---hemoprotein reductase] (R12184, EC 2.5.1.17). Catalysed by cob(I)alamin adenosyltransferase: BN1229_v1_1146; cob(I)alamin adenosyltransferase: cobO (BN1229_v1_3179).
2) Adenosyl cobyrinate a,c diamide => Adenosyl cobyrinate hexaamide. Adenosyl cobyrinate a,c diamide + 4 L-Glutamine + 4 ATP + 4 H2O <=> Adenosyl cobyrinate hexaamide + 4 L-Glutamate + 4 Orthophosphate + 4 ADP (R05225, EC 6.3.5.10). Catalysed by adenosylcobyric acid synthase: cobQ (BN1229_v1_3180).
3) Adenosyl cobyrinate hexaamide => Adenosyl cobinamide. ATP + Adenosyl cobyrinate hexaamide + (R)-1-Aminopropan-2-ol <=> ADP + Orthophosphate + Adenosyl cobinamide (R07302, EC 6.3.1.10). Catalysed by cobalamin biosynthesis protein CobC: cobC (BN1229_v1_1440); adenosylcobinamide-phosphate synthase: cobD (BN1229_v1_1441).
4) Adenosyl cobinamide => Adenosyl cobinamide phosphate. Adenosyl cobinamide + ATP <=> Adenosyl cobinamide phosphate + ADP (R05221, EC 2.7.1.156). Catalysed by adenosylcobinamide kinase / adenosylcobinamide-phosphate guanylyltransferase: cobP (BN1229_v1_1435). Alternatively: Adenosyl cobinamide + GTP <=> Adenosyl cobinamide phosphate + GDP (R06558, EC 2.7.1.156). Catalysed by adenosylcobinamide kinase / adenosylcobinamide-phosphate guanylyltransferase: cobP.
- Alternative to steps 3-4: Adenosyl cobyrinate hexaamide => Adenosyl cobinamide phosphate. Adenosyl cobyrinate hexaamide + D-1-Aminopropan-2-ol O-phosphate + ATP <=> Adenosyl cobinamide phosphate + ADP + Orthophosphate (R06529, EC 6.3.1.10). Catalysed by cobalamin biosynthesis protein CobC: cobC; adenosylcobinamide-phosphate synthase: cobD.
5) Adenosyl cobinamide phosphate => Adenosine-GDP-cobinamide. Adenosyl cobinamide phosphate + GTP <=> Adenosine-GDP-cobinamide + Diphosphate (R05222, EC 2.7.7.62). Catalysed by adenosylcobinamide kinase / adenosylcobinamide-phosphate guanylyltransferase: cobP.
6) New starting compound: Dimethylbenzimidazole => N1-(5-Phospho-alpha-D-ribosyl)-5,6-dimethylbenzimidazole. Nicotinate D-ribonucleotide + Dimethylbenzimidazole <=> Nicotinate + N1-(5-Phospho-alpha-D-ribosyl)-5,6-dimethylbenzimidazole + H+ (R04148, EC 2.4.2.21). Catalysed by nicotinate-nucleotide--dimethylbenzimidazole phosphoribosyltransferase: cobT (BN1229_v1_1437).
7) N1-(5-Phospho-alpha-D-ribosyl)-5,6-dimethylbenzimidazole => alpha-Ribazole. N1-(5-Phospho-alpha-D-ribosyl)-5,6-dimethylbenzimidazole + H2O <=> alpha-Ribazole + Orthophosphate (R04594, EC 3.1.3.73). Catalysed by alpha-ribazole phosphatase: BN1229_v1_1438.
8) Adenosine-GDP-cobinamide + alpha-Ribazole => Cobamide coenzyme. Cobamide coenzyme + GMP <=> Adenosine-GDP-cobinamide + alpha-Ribazole (R05223, EC 2.7.8.26). Catalysed by adenosylcobinamide-GDP ribazoletransferase: cobS (BN1229_v1_1439).

Cobalamin biosynthesis, anaerobic, uroporphyrinogen III => sirohydrochlorin => cobyrinate a,c-diamide (module M00924, partly present):
1) Uroporphyrinogen III => Precorrin 2. Reaction R03194 (cysG, BN1229_v1_3166), as in step 1 of module M00925.
2) Precorrin 2 => Sirohydrochlorin. Precorrin 2 + NAD+ <=> Sirohydrochlorin + NADH + H+ (R03947, EC 1.3.1.76). Catalysed by uroporphyrin-III C-methyltransferase / precorrin-2 dehydrogenase / sirohydrochlorin ferrochelatase: cysG.
3) Sirohydrochlorin => Cobalt-sirohydrochlorin. Reaction R05807. No gene is listed for this step.
4) Cobalt-sirohydrochlorin => Cobalt-factor III. Cobalt-sirohydrochlorin + S-Adenosyl-L-methionine <=> Cobalt-factor III + S-Adenosyl-L-homocysteine (R05808, EC 2.1.1.151). Catalysed by precorrin-2/cobalt-factor-2 C20-methyltransferase: cobI.
5) Cobalt-factor III => Cobalt-precorrin 4. S-Adenosyl-L-methionine + Cobalt-factor III + Reduced acceptor <=> S-Adenosyl-L-homocysteine + Cobalt-precorrin 4 + Acceptor (R11580, EC 2.1.1.272). Catalysed by precorrin-3B C17-methyltransferase / cobalt-factor III methyltransferase: cobJ.
6) Cobalt-precorrin 4 => Cobalt-precorrin 5A. Cobalt-precorrin 4 + S-Adenosyl-L-methionine <=> Cobalt-precorrin 5A + S-Adenosyl-L-homocysteine (R05810, EC 2.1.1.271). Catalysed by precorrin-4/cobalt-precorrin-4 C11-methyltransferase: cobM.
7) Cobalt-precorrin 5A => Cobalt-precorrin 5B. Cobalt-precorrin 5A + H2O <=> Cobalt-precorrin 5B + Acetaldehyde (R07772, EC 3.7.1.12). Catalysed by cobalt-precorrin 5A hydrolase: BN1229_v1_3169.
8) Cobalt-precorrin 5B => Cobalt-precorrin 6. Reaction R07773. No gene is listed for this step.
9) Cobalt-precorrin 6 => Cobalt-dihydro-precorrin 6. Cobalt-precorrin 6 + NADH + H+ <=> Cobalt-dihydro-precorrin 6 + NAD+ (R05812, EC 1.3.1.106). Catalysed by precorrin-6A/cobalt-precorrin-6A reductase: cobK.
10) Cobalt-dihydro-precorrin 6 => Cobalt-precorrin 7. Cobalt-dihydro-precorrin 6 + S-Adenosyl-L-methionine <=> Cobalt-precorrin 7 + S-Adenosyl-L-homocysteine + CO2 (R07774, EC 2.1.1.196). Catalysed by precorrin-6B C5,15-methyltransferase / cobalt-precorrin-6B C5,C15-methyltransferase: cobL.
11) Cobalt-precorrin 7 => Cobalt-precorrin 8. Cobalt-precorrin 7 + S-Adenosyl-L-methionine <=> Cobalt-precorrin 8 + S-Adenosyl-L-homocysteine (R07775, EC 2.1.1.289). Catalysed by precorrin-6B C5,15-methyltransferase / cobalt-precorrin-6B C5,C15-methyltransferase: cobL.
12) Cobalt-precorrin 8 <=> Cobyrinate (R05814, EC 5.4.99.60). Catalysed by precorrin-8X/cobalt-precorrin-8 methylmutase: cobH.
13) Cobyrinate => Cob(II)yrinate a,c diamide. Cobyrinate + 2 L-Glutamine + 2 ATP + 2 H2O <=> Cob(II)yrinate a,c diamide + 2 L-Glutamate + 2 ADP + 2 Orthophosphate (R05815, EC 6.3.5.11). Catalysed by cobyrinic acid a,c-diamide synthase: cobB.

Heme biosynthesis, plants and bacteria, glutamate => heme (module M00121, partly present):
1) L-Glutamate => L-Glutamyl-tRNA(Glu). tRNA(Glu) + L-Glutamate + ATP <=> L-Glutamyl-tRNA(Glu) + Diphosphate + AMP (R05578, EC 6.1.1.17). Catalysed by glutamyl-tRNA synthetase: gltX (BN1229_v1_2966), gltX (BN1229_v1_3052).
2) L-Glutamyl-tRNA(Glu) => (S)-4-Amino-5-oxopentanoate. Reaction R04109. No gene is listed for this step.
3) (S)-4-Amino-5-oxopentanoate => 5-Aminolevulinate. Reaction R02272. No gene is listed for this step.
4) 5-Aminolevulinate => Porphobilinogen. 2 5-Aminolevulinate <=> Porphobilinogen + 2 H2O (R00036, EC 4.2.1.24). Catalysed by porphobilinogen synthase: hemB (BN1229_v1_3351).
5) Porphobilinogen => Hydroxymethylbilane. 4 Porphobilinogen + H2O <=> Hydroxymethylbilane + 4 Ammonia (R00084, EC 2.5.1.61). Catalysed by hydroxymethylbilane synthase: hemC (BN1229_v1_1177).
6) Hydroxymethylbilane => Uroporphyrinogen III. Hydroxymethylbilane <=> Uroporphyrinogen III + H2O (R03165, EC 4.2.1.75). Catalysed by uroporphyrinogen-III synthase: BN1229_v1_1176.
7) Uroporphyrinogen III => Coproporphyrinogen III. Uroporphyrinogen III <=> Coproporphyrinogen III + 4 CO2 (R03197, EC 4.1.1.37). Catalysed by uroporphyrinogen decarboxylase: hemE (BN1229_v1_1062).
8) Coproporphyrinogen III => Protoporphyrinogen IX. Coproporphyrinogen III + Oxygen <=> Protoporphyrinogen IX + 2 CO2 + 2 H2O (R03220, EC 1.3.3.3). Catalysed by coproporphyrinogen III oxidase: hemF (BN1229_v1_3511).
9) Protoporphyrinogen IX => Protoporphyrin. Protoporphyrinogen IX + 3 Quinone <=> Protoporphyrin + 3 Hydroquinone (R09489, EC 1.3.5.3). Catalysed by menaquinone-dependent protoporphyrinogen oxidase: BN1229_v1_3788. Alternatively: Protoporphyrinogen IX + 3 Acceptor <=> Protoporphyrin + 3 Reduced acceptor (R12605, EC 1.3.99.-). Catalysed by protoporphyrinogen IX oxidase: BN1229_v1_1061.
10) Protoporphyrin => Heme. Protoporphyrin + Fe2+ <=> Heme + 2 H+ (R00310, EC 4.98.1.1). Catalysed by protoporphyrin/coproporphyrin ferrochelatase: hemH (BN1229_v1_2306).

Further reactions:
- Coproporphyrin III => Fe-coproporphyrin III. Fe-coproporphyrin III + 2 H+ <=> Coproporphyrin III + Fe2+ (R11329, EC 4.99.1.9). Catalysed by protoporphyrin/coproporphyrin ferrochelatase: hemH.
- Glycine => 5-Aminolevulinate. Succinyl-CoA + Glycine <=> 5-Aminolevulinate + CoA + CO2 (R00830, EC 2.3.1.37). Catalysed by 5-aminolevulinate synthase: hemA (BN1229_v1_3345).
- Sirohydrochlorin => Siroheme. Siroheme + 2 H+ <=> Fe2+ + Sirohydrochlorin (R02864, EC 4.99.1.4). Catalysed by uroporphyrin-III C-methyltransferase / precorrin-2 dehydrogenase / sirohydrochlorin ferrochelatase: cysG.
- Cob(I)yrinate a,c diamide => Adenosyl cobyrinate a,c diamide. Cob(I)yrinate a,c diamide + ATP <=> Adenosyl cobyrinate a,c diamide + Triphosphate (R05220, EC 2.5.1.17). Catalysed by cob(I)alamin adenosyltransferase: BN1229_v1_1146; cob(I)alamin adenosyltransferase: cobO.
- Uroporphyrinogen I => Coproporphyrinogen I. Uroporphyrinogen I <=> Coproporphyrinogen I + 4 CO2 (R04972, EC 4.1.1.37). Catalysed by uroporphyrinogen decarboxylase: hemE.
- Fe2+ => Fe3+. Oxygen + 4 Fe2+ + 4 H+ <=> 4 Fe3+ + 2 H2O (R00078, EC 1.16.3.1). Catalysed by bacterioferritin: bfr (BN1229_v1_2132).
- Heme => Heme O. Heme + H2O + trans,trans-Farnesyl diphosphate <=> Heme O + Diphosphate (R07411, EC 2.5.1.141). Catalysed by heme o synthase: ctaB (BN1229_v1_3854).
- Heme O => Heme A. Heme O + H2O + 2 Acceptor <=> Heme A + 2 Reduced acceptor (R07412, EC 1.17.99.9). Catalysed by heme a synthase: ctaA (BN1229_v1_3205).
- Cob(I)alamin => Cobamide coenzyme. ATP + Cob(I)alamin <=> Triphosphate + Cobamide coenzyme (R01492, EC 2.5.1.17). Catalysed by cob(I)alamin adenosyltransferase: BN1229_v1_1146; cob(I)alamin adenosyltransferase: cobO.
- Cobinamide => Adenosyl cobinamide. ATP + Cobinamide <=> Triphosphate + Adenosyl cobinamide (R07268, EC 2.5.1.17). Catalysed by cob(I)alamin adenosyltransferase: BN1229_v1_1146; cob(I)alamin adenosyltransferase: cobO.

Modules complete in this genome:
- Cobalamin biosynthesis, cobyrinate a,c-diamide => cobalamin (M00122)
- Cobalamin biosynthesis, aerobic, uroporphyrinogen III => precorrin 2 => cobyrinate a,c-diamide (M00925)
